Pathway: Protein processing in endoplasmic reticulum - Geobacter sp. FeAm09
KEGG pathway gef04141
Organism: Geobacter sp. FeAm09 (Prokaryotes > Bacteria > Thermodesulfobacteriota > Geobacter)
The steps and any description are KEGG's general ones. This genome's genes are matched to them by orthology.
Class: Genetic Information Processing > Folding, sorting and degradation

The endoplasmic reticulum (ER) is a subcellular organelle where proteins are folded with the help of lumenal chaperones. Newly synthesized peptides enter the ER via the sec61 pore and are glycosylated. Correctly folded proteins are packaged into transport vesicles that shuttle them to the Golgi complex. Misfolded proteins are retained within the ER lumen in complex with molecular chaperones. Proteins that are terminally misfolded bind to BiP and are directed toward degradation through the proteasome in a process called ER-associated degradation (ERAD). Accumulation of misfolded proteins in the ER causes ER stress and activates a signaling pathway called the unfolded protein response (UPR). In certain severe situations, however, the protective mechanisms activated by the UPR are not sufficient to restore normal ER function and cells die by apoptosis.

Genes
* htpG (FO488_08205): molecular chaperone HtpG [K04079]
* FO488_14070: Hsp20/alpha crystallin family protein [K13993]
* FO488_15270: Hsp20/alpha crystallin family protein [K13993]
* FO488_17085: Hsp20/alpha crystallin family protein [K13993]
